# Cardiolipin Biosynthesis CL(20:3(11Z,14Z,17Z)/16:1(9Z)/20:4(5Z,8Z,11Z,14Z)/18:4(6Z,9Z,12Z,15Z)) (SMP0316263)

Organism: Mus musculus
Category: Metabolite Pathway / Metabolic

## Reactions among these elements
1. Dihydroxyacetone phosphate + NADH => Glycerol 3-phosphate + NAD; catalyst: Glycerol-3-phosphate dehydrogenase [NAD(+)], cytoplasmic (Gpd1)

## Proteins
Glycerol-3-phosphate dehydrogenase [NAD(+)], cytoplasmic (Gpd1, P13707); Glycerol-3-phosphate dehydrogenase [NAD(+)], cytoplasmic (Gpd1, Q5DTS5); 1-Acyl-sn-glycerol-3-phosphate acyltransferase epsilon (Agpat5, Q9D1E8); 1-acyl-sn-glycerol-3-phosphate acyltransferase epsilon (Agpat5, Q8CGN6); Phosphatidate cytidylyltransferase 2 (Cds2, Q99L43); Phosphatidate cytidylyltransferase 2 (Cds2, Q6NSU1); CDP-diacylglycerol--glycerol-3-phosphate 3-phosphatidyltransferase, mitochondrial (Pgs1, Q8BHF7); CDP-diacylglycerol--glycerol-3-phosphate 3-phosphatidyltransferase, mitochondrial (Pgs1, Q8R4R7); Phosphatidylglycerophosphatase and protein-tyrosine phosphatase 1 (Ptpmt1, Q66GT5); Phosphatidylglycerophosphatase and protein-tyrosine phosphatase 1 (Ptpmt1, Q9D622); Glycerol-3-phosphate acyltransferase; Cardiolipin synthase

## Genes in the diagram
Gpam, Crls1

## Metabolites
Coenzyme A; Cytidine monophosphate; Cytidine triphosphate; Dihydroxyacetone phosphate; Eicosatrienoyl-CoA; Glycerol 3-phosphate; Hydrogen Ion; NAD; NADH; Palmitoleyl-CoA; PG(16:0/16:0); Phosphate; Pyrophosphate; Water

## Summary
Cardiolipin (CL) is an important component of the inner mitochondrial membrane where it constitutes about 20% of the total lipid composition. It is essential for the optimal function of numerous enzymes that are involved in mitochondrial energy metabolism (Wikipedia). Cardiolipin biosynthesis occurs mainly in the mitochondria, but there also exists an alternative synthesis route for CDP-diacylglycerol that takes place in the endoplasmic reticulum. This second route may supplement this pathway. All membrane-localized enzymes are coloured dark green in the image. First, dihydroxyacetone phosphate (or glycerone phosphate) from glycolysis is used by the cytosolic enzyme glycerol-3-phosphate dehydrogenase [NAD(+)] to synthesize sn-glycerol 3-phosphate. Second, the mitochondrial outer membrane enzyme glycerol-3-phosphate acyltransferase esterifies an acyl-group to the sn-1 position of sn-glycerol 3-phosphate to form 1-acyl-sn-glycerol 3-phosphate (lysophosphatidic acid or LPA). Third, the enzyme 1-acyl-sn-glycerol-3-phosphate acyltransferase converts LPA into phosphatidic acid (PA or 1,2-diacyl-sn-glycerol 3-phosphate) by esterifying an acyl-group to the sn-2 position of the glycerol backbone. PA is then transferred to the inner mitochondrial membrane to continue cardiolipin synthesis. Fourth, magnesium-dependent phosphatidate cytidylyltransferase catalyzes the conversion of PA into CDP-diacylglycerol. Fifth, CDP-diacylglycerol--glycerol-3-phosphate 3-phosphatidyltransferase synthesizes phosphatidylglycerophosphate (PGP). Sixth, phosphatidylglycerophosphatase and protein-tyrosine phosphatase dephosphorylates PGP to form phosphatidylglycerol (PG). Last, cardiolipin synthase catalyzes the synthesis of cardiolipin by transferring a phosphatidyl group from a second CDP-diacylglycerol to PG. It requires a divalent metal cation cofactor.

## References
PMID 3027100, PMID 3755721, PMID 3015943, PMID 1721057, PMID 16682971, PMID 16141072